Inositol phosphate metabolism in Bacillus thuringiensis HD-789
Subsystem of Path2Models BMID000000142206, a genome-scale metabolic model of Bacillus thuringiensis HD-789. It holds 7 reactions and 7 genes.
The model assigns no subsystems; reactions are grouped by the KEGG pathway of their KEGG reaction, so a group may be only a fragment of its pathway. Arrows are two-way because the pipeline did not curate directions.

1. D-glyceraldehyde-3-phosphate aldose-ketose-isomerase, EC 5.3.1.1
   glycerone phosphate <=> D-glyceraldehyde 3-phosphate  (intracellular)
   Genes: BTF1_24070

2. 1D-myo-Inositol 3-phosphate phosphohydrolase, EC 3.1.3.25
   H2O + 1D-myo-inositol 3-phosphate(2-) <=> myo-inositol + phosphate  (intracellular)
   Genes: BTF1_18090

3. 1D-myo-Inositol 4-phosphate phosphohydrolase, EC 3.1.3.25
   H2O + 1D-myo-inositol 4-phosphate(2-) <=> myo-inositol + phosphate  (intracellular)
   Genes: BTF1_18090

4. 1D-myo-Inositol 1-phosphate phosphohydrolase, EC 3.1.3.25
   H2O + 1D-myo-inositol 1-phosphate(2-) <=> myo-inositol + phosphate  (intracellular)
   Genes: BTF1_18090

5. 1-Phosphatidyl-D-myo-inositol inositolphosphohydrolase, EC 3.1.4.3, 4.6.1.13
   H2O + a 1-phosphatidyl-1D-myo-inositol <=> 1,2-diacyl-sn-glycerol + 1D-myo-inositol 1-phosphate(2-)  (intracellular)
   Genes: BTF1_01090 or BTF1_14915 or BTF1_16860 or BTF1_32876

6. 3-Oxopropanoate:NAD+ oxidoreductase (decarboxylating, CoA-acetylating), EC 1.2.1.-, 1.2.1.18, 1.2.1.27
   CoA + 3-oxopropanoate + NAD(+) <=> NADH(2-) + CO(2) + acetyl-CoA(4-)  (intracellular)
   Genes: BTF1_08970

7. 3-Oxopropanoate:NADP+ oxidoreductase (decarboxylating, CoA-acetylating), EC 1.2.1.-, 1.2.1.18
   CO(2) + acetyl-CoA(4-) + NADPH <=> CoA + 3-oxopropanoate + NADP(+)  (intracellular)
   Genes: BTF1_08970